Pathway: Lysine biosynthesis - Corynebacterium diphtheriae 31A
KEGG pathway cdz00300
Organism: Corynebacterium diphtheriae 31A (Prokaryotes > Bacteria > Actinomycetota > Corynebacterium)
Derived from the reference map by orthology, which does not show that the pathway is active here.
Class: Metabolism > Amino acid metabolism

Lysine biosynthesis, succinyl-DAP pathway, aspartate => lysine (module M00016, complete in this genome):
1) L-Aspartate => 4-Phospho-L-aspartate. ATP + L-Aspartate <=> ADP + 4-Phospho-L-aspartate (R00480, EC 2.7.2.4). Catalysed by aspartate kinase: lysC (CD31A_0270).
2) 4-Phospho-L-aspartate => L-Aspartate 4-semialdehyde. L-Aspartate 4-semialdehyde + Orthophosphate + NADP+ <=> 4-Phospho-L-aspartate + NADPH + H+ (R02291, EC 1.2.1.11). Catalysed by aspartate-semialdehyde dehydrogenase: CD31A_0272.
3) L-Aspartate 4-semialdehyde => (2S,4S)-4-Hydroxy-2,3,4,5-tetrahydrodipicolinate. L-Aspartate 4-semialdehyde + Pyruvate <=> (2S,4S)-4-Hydroxy-2,3,4,5-tetrahydrodipicolinate + H2O (R10147, EC 4.3.3.7). Catalysed by 4-hydroxy-tetrahydrodipicolinate synthase: CD31A_0510, dapA (CD31A_1482).
4) (2S,4S)-4-Hydroxy-2,3,4,5-tetrahydrodipicolinate => 2,3,4,5-Tetrahydrodipicolinate. 2,3,4,5-Tetrahydrodipicolinate + NAD+ + H2O <=> (2S,4S)-4-Hydroxy-2,3,4,5-tetrahydrodipicolinate + NADH + H+ (R04198, EC 1.17.1.8). Catalysed by 4-hydroxy-tetrahydrodipicolinate reductase: dapB (CD31A_1484). Alternatively: 2,3,4,5-Tetrahydrodipicolinate + NADP+ + H2O <=> (2S,4S)-4-Hydroxy-2,3,4,5-tetrahydrodipicolinate + NADPH + H+ (R04199, EC 1.17.1.8). Catalysed by 4-hydroxy-tetrahydrodipicolinate reductase: dapB.
5) 2,3,4,5-Tetrahydrodipicolinate => N-Succinyl-2-L-amino-6-oxoheptanedioate. Succinyl-CoA + 2,3,4,5-Tetrahydrodipicolinate + H2O <=> CoA + N-Succinyl-2-L-amino-6-oxoheptanedioate (R04365, EC 2.3.1.117). Catalysed by 2,3,4,5-tetrahydropyridine-2,6-dicarboxylate N-succinyltransferase: dapD (CD31A_0985), CD31A_0987.
6) N-Succinyl-2-L-amino-6-oxoheptanedioate <=> N-Succinyl-LL-2,6-diaminoheptanedioate. N-Succinyl-LL-2,6-diaminoheptanedioate + 2-Oxoglutarate <=> N-Succinyl-2-L-amino-6-oxoheptanedioate + L-Glutamate (R04475, EC 2.6.1.17). Catalysed by acetylornithine/N-succinyldiaminopimelate aminotransferase: argD (CD31A_1181).
7) N-Succinyl-LL-2,6-diaminoheptanedioate => LL-2,6-Diaminoheptanedioate. N-Succinyl-LL-2,6-diaminoheptanedioate + H2O <=> Succinate + LL-2,6-Diaminoheptanedioate (R02734, EC 3.5.1.18). Catalysed by succinyl-diaminopimelate desuccinylase: dapE (CD31A_0988).
8) LL-2,6-Diaminoheptanedioate <=> meso-2,6-Diaminoheptanedioate (R02735, EC 5.1.1.7). Catalysed by diaminopimelate epimerase: dapF (CD31A_1460).
9) meso-2,6-Diaminoheptanedioate => L-Lysine. meso-2,6-Diaminoheptanedioate <=> L-Lysine + CO2 (R00451, EC 4.1.1.20). Catalysed by diaminopimelate decarboxylase: lysA (CD31A_1043).

Further reactions:
  meso-2,6-Diaminoheptanedioate => UDP-N-acetylmuramoyl-L-alanyl-gamma-D-glutamyl-meso-2,6-diaminopimelate. ATP + UDP-N-acetylmuramoyl-L-alanyl-D-glutamate + meso-2,6-Diaminoheptanedioate <=> ADP + Orthophosphate + UDP-N-acetylmuramoyl-L-alanyl-gamma-D-glutamyl-meso-2,6-diaminopimelate (R02788, EC 6.3.2.13). Catalysed by UDP-N-acetylmuramoyl-L-alanyl-D-glutamate--2,6-diaminopimelate ligase: murE (CD31A_1618).
  UDP-N-acetylmuramoyl-L-alanyl-gamma-D-glutamyl-meso-2,6-diaminopimelate => UDP-N-acetylmuramoyl-L-alanyl-D-glutamyl-6-carboxy-L-lysyl-D-alanyl-D-alanine. ATP + UDP-N-acetylmuramoyl-L-alanyl-gamma-D-glutamyl-meso-2,6-diaminopimelate + D-Alanyl-D-alanine <=> ADP + Orthophosphate + UDP-N-acetylmuramoyl-L-alanyl-D-glutamyl-6-carboxy-L-lysyl-D-alanyl-D-alanine (R04617, EC 6.3.2.10). Catalysed by UDP-N-acetylmuramoyl-tripeptide--D-alanyl-D-alanine ligase: murF (CD31A_1617).
  L-Homoserine <=> L-Aspartate 4-semialdehyde. L-Homoserine + NAD+ <=> L-Aspartate 4-semialdehyde + NADH + H+ (R01773, EC 1.1.1.3). Catalysed by homoserine dehydrogenase: hom (CD31A_1044).
  L-Homoserine <=> L-Aspartate 4-semialdehyde. L-Homoserine + NADP+ <=> L-Aspartate 4-semialdehyde + NADPH + H+ (R01775, EC 1.1.1.3). Catalysed by homoserine dehydrogenase: hom.

Compounds on the reference map, across all species:
Acetyl-CoA; 2-Oxoglutarate; L-Lysine; L-Aspartate; L-Homoserine; 2-Oxoadipate; L-Aspartate 4-semialdehyde; N6-(L-1,3-Dicarboxypropyl)-L-lysine; LL-2,6-Diaminoheptanedioate; meso-2,6-Diaminoheptanedioate; L-2-Aminoadipate; (R)-2-Hydroxybutane-1,2,4-tricarboxylate; 4-Phospho-L-aspartate; L-2-Amino-6-oxoheptanedioate; 2,3,4,5-Tetrahydrodipicolinate; (Z)-But-1-ene-1,2,4-tricarboxylate; L-2-Aminoadipate 6-semialdehyde; N6-Acetyl-LL-2,6-diaminoheptanedioate; N-Succinyl-LL-2,6-diaminoheptanedioate; N-Succinyl-2-L-amino-6-oxoheptanedioate; UDP-N-acetylmuramoyl-L-alanyl-gamma-D-glutamyl-meso-2,6-diaminopimelate; UDP-N-acetylmuramoyl-L-alanyl-D-glutamyl-6-carboxy-L-lysyl-D-alanyl-D-alanine; alpha-Aminoadipoyl-S-acyl enzyme; N-Acetyl-L-2-amino-6-oxopimelate; L-2-Aminoadipate adenylate; Homoisocitrate; L-Pyrrolysine; LysW-gamma-L-alpha-aminoadipate; LysW-gamma-L-alpha-aminoadipyl 6-phosphate; LysW-gamma-L-alpha-aminoadipate 6-semialdehyde; LysW-gamma-L-lysine; (2S,4S)-4-Hydroxy-2,3,4,5-tetrahydrodipicolinate; (2R,3R)-3-Methylornithine; (2R,3R)-3-Methylornithinyl-N6-lysine; (2R,3R)-3-Methylglutamyl-5-semialdehyde-N6-lysine

Modules complete in this genome:
  Lysine biosynthesis, succinyl-DAP pathway, aspartate => lysine (M00016)

Related pathways:
  Glycolysis / Gluconeogenesis; Citrate cycle (TCA cycle); Alanine, aspartate and glutamate metabolism; Glycine, serine and threonine metabolism; Lysine degradation; Peptidoglycan biosynthesis; Pyruvate metabolism
